Organism: Homo sapiens

## Associated metabolites
PA(20:4(7E,9E,11Z,13E)-3OH(5S,6R,15S)/20:2(11Z,14Z)); PA(20:4(7E,9E,11Z,13E)-3OH(5S,6R,15S)/20:3(5Z,8Z,11Z)); PA(20:4(7E,9E,11Z,13E)-3OH(5S,6R,15S)/20:3(8Z,11Z,14Z)); PA(20:4(7E,9E,11Z,13E)-3OH(5S,6R,15S)/20:4(5Z,8Z,11Z,14Z)); PA(20:4(7E,9E,11Z,13E)-3OH(5S,6R,15S)/20:4(8Z,11Z,14Z,17Z)); PA(20:4(7E,9E,11Z,13E)-3OH(5S,6R,15S)/20:5(5Z,8Z,11Z,14Z,17Z)); PA(20:4(7E,9E,11Z,13E)-3OH(5S,6R,15S)/21:0); PA(20:4(7E,9E,11Z,13E)-3OH(5S,6R,15S)/22:0); PA(20:4(7E,9E,11Z,13E)-3OH(5S,6R,15S)/22:1(13Z)); PA(20:4(7E,9E,11Z,13E)-3OH(5S,6R,15S)/22:2(13Z,16Z)); PA(20:4(7E,9E,11Z,13E)-3OH(5S,6R,15S)/22:4(7Z,10Z,13Z,16Z)); PA(20:4(7E,9E,11Z,13E)-3OH(5S,6R,15S)/22:5(4Z,7Z,10Z,13Z,16Z)); PA(20:4(7E,9E,11Z,13E)-3OH(5S,6R,15S)/22:5(7Z,10Z,13Z,16Z,19Z)); PA(20:4(7E,9E,11Z,13E)-3OH(5S,6R,15S)/22:6(4Z,7Z,10Z,13Z,16Z,19Z)); PA(20:4(7E,9E,11Z,13E)-3OH(5S,6R,15S)/24:0); PA(20:4(7E,9E,11Z,13E)-3OH(5S,6R,15S)/24:1(15Z)); PA(20:4(7E,9E,11Z,13E)-3OH(5S,6R,15S)/2:0); PA(20:4(7E,9E,11Z,13E)-3OH(5S,6R,15S)/8:0); PA(20:4(7E,9E,11Z,13E)-3OH(5S,6R,15S)/a-13:0); PA(20:4(7E,9E,11Z,13E)-3OH(5S,6R,15S)/a-15:0); PA(20:4(7E,9E,11Z,13E)-3OH(5S,6R,15S)/a-17:0); PA(20:4(7E,9E,11Z,13E)-3OH(5S,6R,15S)/a-21:0); PA(20:4(7E,9E,11Z,13E)-3OH(5S,6R,15S)/a-25:0); PA(20:4(7E,9E,11Z,13E)-3OH(5S,6R,15S)/i-12:0); PA(20:4(7E,9E,11Z,13E)-3OH(5S,6R,15S)/i-13:0); PA(20:4(7E,9E,11Z,13E)-3OH(5S,6R,15S)/i-14:0); PA(20:4(7E,9E,11Z,13E)-3OH(5S,6R,15S)/i-15:0); PA(20:4(7E,9E,11Z,13E)-3OH(5S,6R,15S)/i-16:0); PA(20:4(7E,9E,11Z,13E)-3OH(5S,6R,15S)/i-17:0); PA(20:4(7E,9E,11Z,13E)-3OH(5S,6R,15S)/i-18:0); PA(20:4(7E,9E,11Z,13E)-3OH(5S,6R,15S)/i-19:0); PA(20:4(7E,9E,11Z,13E)-3OH(5S,6R,15S)/i-20:0); PA(20:4(7E,9E,11Z,13E)-3OH(5S,6R,15S)/i-21:0); PA(20:4(7E,9E,11Z,13E)-3OH(5S,6R,15S)/i-22:0); PA(20:4(7E,9E,11Z,13E)-3OH(5S,6R,15S)/i-24:0); PA(20:4(7E,9E,11Z,13E)-3OH(5S,6R,15S)/P-16:0); PA(20:4(8Z,11Z,14Z,17Z)-2OH(5S,6R)/10:0); PA(20:4(8Z,11Z,14Z,17Z)-2OH(5S,6R)/12:0); PA(20:4(8Z,11Z,14Z,17Z)-2OH(5S,6R)/13:0); PA(20:4(8Z,11Z,14Z,17Z)-2OH(5S,6R)/14:0); PA(20:4(8Z,11Z,14Z,17Z)-2OH(5S,6R)/14:1(9Z)); PA(20:4(8Z,11Z,14Z,17Z)-2OH(5S,6R)/15:0); PA(20:4(8Z,11Z,14Z,17Z)-2OH(5S,6R)/16:0); PA(20:4(8Z,11Z,14Z,17Z)-2OH(5S,6R)/16:1(9Z)); PA(20:4(8Z,11Z,14Z,17Z)-2OH(5S,6R)/17:0); PA(20:4(8Z,11Z,14Z,17Z)-2OH(5S,6R)/18:0); PA(20:4(8Z,11Z,14Z,17Z)-2OH(5S,6R)/18:1(11Z)); PA(20:4(8Z,11Z,14Z,17Z)-2OH(5S,6R)/18:1(9Z)); PA(20:4(8Z,11Z,14Z,17Z)-2OH(5S,6R)/18:2(9Z,11Z)); PA(20:4(8Z,11Z,14Z,17Z)-2OH(5S,6R)/18:2(9Z,12Z)); PA(20:4(8Z,11Z,14Z,17Z)-2OH(5S,6R)/18:3(6Z,9Z,12Z)); PA(20:4(8Z,11Z,14Z,17Z)-2OH(5S,6R)/18:3(9Z,12Z,15Z)); PA(20:4(8Z,11Z,14Z,17Z)-2OH(5S,6R)/18:4(6Z,9Z,12Z,15Z)); PA(20:4(8Z,11Z,14Z,17Z)-2OH(5S,6R)/19:0); PA(20:4(8Z,11Z,14Z,17Z)-2OH(5S,6R)/19:2(10Z,13Z)); PA(20:4(8Z,11Z,14Z,17Z)-2OH(5S,6R)/20:0); PA(20:4(8Z,11Z,14Z,17Z)-2OH(5S,6R)/20:1(11Z)); PA(20:4(8Z,11Z,14Z,17Z)-2OH(5S,6R)/20:2(11Z,14Z)); PA(20:4(8Z,11Z,14Z,17Z)-2OH(5S,6R)/20:3(5Z,8Z,11Z)); PA(20:4(8Z,11Z,14Z,17Z)-2OH(5S,6R)/20:3(8Z,11Z,14Z)); PA(20:4(8Z,11Z,14Z,17Z)-2OH(5S,6R)/20:4(5Z,8Z,11Z,14Z)); PA(20:4(8Z,11Z,14Z,17Z)-2OH(5S,6R)/20:4(8Z,11Z,14Z,17Z)); PA(20:4(8Z,11Z,14Z,17Z)-2OH(5S,6R)/20:5(5Z,8Z,11Z,14Z,17Z)); PA(20:4(8Z,11Z,14Z,17Z)-2OH(5S,6R)/21:0); PA(20:4(8Z,11Z,14Z,17Z)-2OH(5S,6R)/22:0); PA(20:4(8Z,11Z,14Z,17Z)-2OH(5S,6R)/22:1(13Z)); PA(20:4(8Z,11Z,14Z,17Z)-2OH(5S,6R)/22:2(13Z,16Z)); PA(20:4(8Z,11Z,14Z,17Z)-2OH(5S,6R)/22:4(7Z,10Z,13Z,16Z)); PA(20:4(8Z,11Z,14Z,17Z)-2OH(5S,6R)/22:5(4Z,7Z,10Z,13Z,16Z)); PA(20:4(8Z,11Z,14Z,17Z)-2OH(5S,6R)/22:5(7Z,10Z,13Z,16Z,19Z)); PA(20:4(8Z,11Z,14Z,17Z)-2OH(5S,6R)/22:6(4Z,7Z,10Z,13Z,16Z,19Z)); PA(20:4(8Z,11Z,14Z,17Z)-2OH(5S,6R)/24:0); PA(20:4(8Z,11Z,14Z,17Z)-2OH(5S,6R)/24:1(15Z)); PA(20:4(8Z,11Z,14Z,17Z)-2OH(5S,6R)/2:0); PA(20:4(8Z,11Z,14Z,17Z)-2OH(5S,6R)/8:0); PA(20:4(8Z,11Z,14Z,17Z)-2OH(5S,6R)/a-13:0); PA(20:4(8Z,11Z,14Z,17Z)-2OH(5S,6R)/a-15:0); PA(20:4(8Z,11Z,14Z,17Z)-2OH(5S,6R)/a-17:0); PA(20:4(8Z,11Z,14Z,17Z)-2OH(5S,6R)/a-21:0); PA(20:4(8Z,11Z,14Z,17Z)-2OH(5S,6R)/a-25:0); PA(20:4(8Z,11Z,14Z,17Z)-2OH(5S,6R)/i-12:0); PA(20:4(8Z,11Z,14Z,17Z)-2OH(5S,6R)/i-13:0); PA(20:4(8Z,11Z,14Z,17Z)-2OH(5S,6R)/i-14:0); PA(20:4(8Z,11Z,14Z,17Z)-2OH(5S,6R)/i-15:0); PA(20:4(8Z,11Z,14Z,17Z)-2OH(5S,6R)/i-16:0); PA(20:4(8Z,11Z,14Z,17Z)-2OH(5S,6R)/i-17:0); PA(20:4(8Z,11Z,14Z,17Z)-2OH(5S,6R)/i-18:0); PA(20:4(8Z,11Z,14Z,17Z)-2OH(5S,6R)/i-19:0); PA(20:4(8Z,11Z,14Z,17Z)-2OH(5S,6R)/i-20:0); PA(20:4(8Z,11Z,14Z,17Z)-2OH(5S,6R)/i-21:0); PA(20:4(8Z,11Z,14Z,17Z)-2OH(5S,6R)/i-22:0); PA(20:4(8Z,11Z,14Z,17Z)-2OH(5S,6R)/i-24:0); PA(20:4(8Z,11Z,14Z,17Z)-2OH(5S,6R)/P-16:0); PA(20:4(8Z,11Z,14Z,17Z)/14:0); PA(20:4(8Z,11Z,14Z,17Z)/14:1(9Z)); PA(20:4(8Z,11Z,14Z,17Z)/15:0); PA(20:4(8Z,11Z,14Z,17Z)/16:0); PA(20:4(8Z,11Z,14Z,17Z)/16:1(9Z)); PA(20:4(8Z,11Z,14Z,17Z)/18:0); PA(20:4(8Z,11Z,14Z,17Z)/18:1(11Z)); PA(20:4(8Z,11Z,14Z,17Z)/18:1(12Z)-2OH(9,10)); PA(20:4(8Z,11Z,14Z,17Z)/18:1(12Z)-O(9S,10R)); PA(20:4(8Z,11Z,14Z,17Z)/18:1(9Z)); PA(20:4(8Z,11Z,14Z,17Z)/18:1(9Z)-O(12,13)); PA(20:4(8Z,11Z,14Z,17Z)/18:2(10E,12Z)+=O(9)); PA(20:4(8Z,11Z,14Z,17Z)/18:2(9Z,11E)+=O(13)); PA(20:4(8Z,11Z,14Z,17Z)/18:2(9Z,12Z)); PA(20:4(8Z,11Z,14Z,17Z)/18:3(10,12,15)-OH(9)); PA(20:4(8Z,11Z,14Z,17Z)/18:3(6Z,9Z,12Z)); PA(20:4(8Z,11Z,14Z,17Z)/18:3(9,11,15)-OH(13)); PA(20:4(8Z,11Z,14Z,17Z)/18:3(9Z,12Z,15Z)); PA(20:4(8Z,11Z,14Z,17Z)/18:4(6Z,9Z,12Z,15Z)); PA(20:4(8Z,11Z,14Z,17Z)/20:0); PA(20:4(8Z,11Z,14Z,17Z)/20:1(11Z)); PA(20:4(8Z,11Z,14Z,17Z)/20:2(11Z,14Z)); PA(20:4(8Z,11Z,14Z,17Z)/20:3(5Z,11Z,14Z)-O(8,9)); PA(20:4(8Z,11Z,14Z,17Z)/20:3(5Z,8Z,11Z)); PA(20:4(8Z,11Z,14Z,17Z)/20:3(5Z,8Z,11Z)-O(14R,15S)); PA(20:4(8Z,11Z,14Z,17Z)/20:3(5Z,8Z,14Z)-O(11S,12R)); PA(20:4(8Z,11Z,14Z,17Z)/20:3(6,8,11)-OH(5)); PA(20:4(8Z,11Z,14Z,17Z)/20:3(8Z,11Z,14Z)); PA(20:4(8Z,11Z,14Z,17Z)/20:3(8Z,11Z,14Z)-2OH(5,6)); PA(20:4(8Z,11Z,14Z,17Z)/20:3(8Z,11Z,14Z)-O(5,6)); PA(20:4(8Z,11Z,14Z,17Z)/20:4(5E,8Z,12Z,14Z)-OH(11R)); PA(20:4(8Z,11Z,14Z,17Z)/20:4(5Z,7E,11Z,14Z)-OH(9)); PA(20:4(8Z,11Z,14Z,17Z)/20:4(5Z,8Z,10E,14Z)-OH(12S)); PA(20:4(8Z,11Z,14Z,17Z)/20:4(5Z,8Z,11Z,13E)+=O(15)); PA(20:4(8Z,11Z,14Z,17Z)/20:4(5Z,8Z,11Z,13E)-OH(15S)); PA(20:4(8Z,11Z,14Z,17Z)/20:4(5Z,8Z,11Z,14Z)); PA(20:4(8Z,11Z,14Z,17Z)/20:4(5Z,8Z,11Z,14Z)-OH(16R)); PA(20:4(8Z,11Z,14Z,17Z)/20:4(5Z,8Z,11Z,14Z)-OH(17)); PA(20:4(8Z,11Z,14Z,17Z)/20:4(5Z,8Z,11Z,14Z)-OH(18R)); PA(20:4(8Z,11Z,14Z,17Z)/20:4(5Z,8Z,11Z,14Z)-OH(19S)); PA(20:4(8Z,11Z,14Z,17Z)/20:4(5Z,8Z,11Z,14Z)-OH(20)); PA(20:4(8Z,11Z,14Z,17Z)/20:4(6E,8Z,11Z,13E)-2OH(5S,15S)); PA(20:4(8Z,11Z,14Z,17Z)/20:4(6E,8Z,11Z,14Z)+=O(5)); PA(20:4(8Z,11Z,14Z,17Z)/20:4(6E,8Z,11Z,14Z)-OH(5S)); PA(20:4(8Z,11Z,14Z,17Z)/20:4(6Z,8E,10E,14Z)-2OH(5S,12R)); PA(20:4(8Z,11Z,14Z,17Z)/20:4(7E,9E,11Z,13E)-3OH(5S,6R,15S)); PA(20:4(8Z,11Z,14Z,17Z)/20:4(8Z,11Z,14Z,17Z)); PA(20:4(8Z,11Z,14Z,17Z)/20:4(8Z,11Z,14Z,17Z)-2OH(5S,6R)); PA(20:4(8Z,11Z,14Z,17Z)/20:5(5Z,8Z,10E,14Z,17Z)-OH(12)); PA(20:4(8Z,11Z,14Z,17Z)/20:5(5Z,8Z,11Z,14Z,16E)-OH(18)); PA(20:4(8Z,11Z,14Z,17Z)/20:5(5Z,8Z,11Z,14Z,16E)-OH(18R)); PA(20:4(8Z,11Z,14Z,17Z)/20:5(5Z,8Z,11Z,14Z,17Z)); PA(20:4(8Z,11Z,14Z,17Z)/20:5(6E,8Z,11Z,14Z,17Z)-OH(5)); PA(20:4(8Z,11Z,14Z,17Z)/20:5(7Z,9Z,11E,13E,17Z)-3OH(5,6,15)); PA(20:4(8Z,11Z,14Z,17Z)/22:0); PA(20:4(8Z,11Z,14Z,17Z)/22:1(13Z)); PA(20:4(8Z,11Z,14Z,17Z)/22:2(13Z,16Z)); PA(20:4(8Z,11Z,14Z,17Z)/22:4(7Z,10Z,13Z,16Z)); PA(20:4(8Z,11Z,14Z,17Z)/22:5(4Z,7Z,10Z,13Z,16Z)); PA(20:4(8Z,11Z,14Z,17Z)/22:5(4Z,7Z,10Z,13Z,19Z)-O(16,17)); PA(20:4(8Z,11Z,14Z,17Z)/22:5(7Z,10Z,13Z,16Z,19Z)); PA(20:4(8Z,11Z,14Z,17Z)/22:6(4Z,7Z,10Z,12E,16Z,19Z)-OH(14)); PA(20:4(8Z,11Z,14Z,17Z)/22:6(4Z,7Z,10Z,13E,15E,19Z)-OH(17)); PA(20:4(8Z,11Z,14Z,17Z)/22:6(4Z,7Z,10Z,13Z,16Z,19Z)); PA(20:4(8Z,11Z,14Z,17Z)/22:6(4Z,7Z,11E,13Z,15E,19Z)-2OH(10S,17)); PA(20:4(8Z,11Z,14Z,17Z)/22:6(4Z,8Z,10Z,13Z,16Z,19Z)-OH(7)); PA(20:4(8Z,11Z,14Z,17Z)/22:6(5Z,7Z,10Z,13Z,16Z,19Z)-OH(4)); PA(20:4(8Z,11Z,14Z,17Z)/22:6(5Z,8E,10Z,13Z,15E,19Z)-2OH(7S, 17S)); PA(20:4(8Z,11Z,14Z,17Z)/24:0); PA(20:4(8Z,11Z,14Z,17Z)/24:1(15Z)); PA(20:4(8Z,11Z,14Z,17Z)/5-iso PGF2VI); PA(20:4(8Z,11Z,14Z,17Z)/6 keto-PGF1alpha); PA(20:4(8Z,11Z,14Z,17Z)/LTE4); PA(20:4(8Z,11Z,14Z,17Z)/PGD1); PA(20:4(8Z,11Z,14Z,17Z)/PGD2); PA(20:4(8Z,11Z,14Z,17Z)/PGE1); PA(20:4(8Z,11Z,14Z,17Z)/PGE2); PA(20:4(8Z,11Z,14Z,17Z)/PGF1alpha); PA(20:4(8Z,11Z,14Z,17Z)/PGF2alpha); PA(20:4(8Z,11Z,14Z,17Z)/PGJ2); PA(20:4(8Z,11Z,14Z,17Z)/TXB2); PA(20:5(5Z,8Z,10E,14Z,17Z)-OH(12)/10:0); PA(20:5(5Z,8Z,10E,14Z,17Z)-OH(12)/12:0); PA(20:5(5Z,8Z,10E,14Z,17Z)-OH(12)/13:0); PA(20:5(5Z,8Z,10E,14Z,17Z)-OH(12)/14:0); PA(20:5(5Z,8Z,10E,14Z,17Z)-OH(12)/14:1(9Z)); PA(20:5(5Z,8Z,10E,14Z,17Z)-OH(12)/15:0); PA(20:5(5Z,8Z,10E,14Z,17Z)-OH(12)/16:0); PA(20:5(5Z,8Z,10E,14Z,17Z)-OH(12)/16:1(9Z)); PA(20:5(5Z,8Z,10E,14Z,17Z)-OH(12)/17:0); PA(20:5(5Z,8Z,10E,14Z,17Z)-OH(12)/18:0); PA(20:5(5Z,8Z,10E,14Z,17Z)-OH(12)/18:1(11Z)); PA(20:5(5Z,8Z,10E,14Z,17Z)-OH(12)/18:1(9Z)); PA(20:5(5Z,8Z,10E,14Z,17Z)-OH(12)/18:2(9Z,11Z)); PA(20:5(5Z,8Z,10E,14Z,17Z)-OH(12)/18:2(9Z,12Z)); PA(20:5(5Z,8Z,10E,14Z,17Z)-OH(12)/18:3(6Z,9Z,12Z)); PA(20:5(5Z,8Z,10E,14Z,17Z)-OH(12)/18:3(9Z,12Z,15Z)); PA(20:5(5Z,8Z,10E,14Z,17Z)-OH(12)/18:4(6Z,9Z,12Z,15Z)); PA(20:5(5Z,8Z,10E,14Z,17Z)-OH(12)/19:0); PA(20:5(5Z,8Z,10E,14Z,17Z)-OH(12)/19:2(10Z,13Z)); PA(20:5(5Z,8Z,10E,14Z,17Z)-OH(12)/20:0); PA(20:5(5Z,8Z,10E,14Z,17Z)-OH(12)/20:1(11Z)); PA(20:5(5Z,8Z,10E,14Z,17Z)-OH(12)/20:2(11Z,14Z)); PA(20:5(5Z,8Z,10E,14Z,17Z)-OH(12)/20:3(5Z,8Z,11Z)); PA(20:5(5Z,8Z,10E,14Z,17Z)-OH(12)/20:3(8Z,11Z,14Z)); PA(20:5(5Z,8Z,10E,14Z,17Z)-OH(12)/20:4(5Z,8Z,11Z,14Z)); PA(20:5(5Z,8Z,10E,14Z,17Z)-OH(12)/20:4(8Z,11Z,14Z,17Z)); PA(20:5(5Z,8Z,10E,14Z,17Z)-OH(12)/20:5(5Z,8Z,11Z,14Z,17Z)); PA(20:5(5Z,8Z,10E,14Z,17Z)-OH(12)/21:0); PA(20:5(5Z,8Z,10E,14Z,17Z)-OH(12)/22:0); PA(20:5(5Z,8Z,10E,14Z,17Z)-OH(12)/22:1(13Z)); PA(20:5(5Z,8Z,10E,14Z,17Z)-OH(12)/22:2(13Z,16Z)); PA(20:5(5Z,8Z,10E,14Z,17Z)-OH(12)/22:4(7Z,10Z,13Z,16Z)); PA(20:5(5Z,8Z,10E,14Z,17Z)-OH(12)/22:5(4Z,7Z,10Z,13Z,16Z)); PA(20:5(5Z,8Z,10E,14Z,17Z)-OH(12)/22:5(7Z,10Z,13Z,16Z,19Z)); PA(20:5(5Z,8Z,10E,14Z,17Z)-OH(12)/22:6(4Z,7Z,10Z,13Z,16Z,19Z)); PA(20:5(5Z,8Z,10E,14Z,17Z)-OH(12)/24:0); PA(20:5(5Z,8Z,10E,14Z,17Z)-OH(12)/24:1(15Z)); PA(20:5(5Z,8Z,10E,14Z,17Z)-OH(12)/2:0); PA(20:5(5Z,8Z,10E,14Z,17Z)-OH(12)/8:0); PA(20:5(5Z,8Z,10E,14Z,17Z)-OH(12)/a-13:0); PA(20:5(5Z,8Z,10E,14Z,17Z)-OH(12)/a-15:0); PA(20:5(5Z,8Z,10E,14Z,17Z)-OH(12)/a-17:0); PA(20:5(5Z,8Z,10E,14Z,17Z)-OH(12)/a-21:0); PA(20:5(5Z,8Z,10E,14Z,17Z)-OH(12)/a-25:0); PA(20:5(5Z,8Z,10E,14Z,17Z)-OH(12)/i-12:0); PA(20:5(5Z,8Z,10E,14Z,17Z)-OH(12)/i-13:0); PA(20:5(5Z,8Z,10E,14Z,17Z)-OH(12)/i-14:0); PA(20:5(5Z,8Z,10E,14Z,17Z)-OH(12)/i-15:0); PA(20:5(5Z,8Z,10E,14Z,17Z)-OH(12)/i-16:0); PA(20:5(5Z,8Z,10E,14Z,17Z)-OH(12)/i-17:0); PA(20:5(5Z,8Z,10E,14Z,17Z)-OH(12)/i-18:0); PA(20:5(5Z,8Z,10E,14Z,17Z)-OH(12)/i-19:0); PA(20:5(5Z,8Z,10E,14Z,17Z)-OH(12)/i-20:0); PA(20:5(5Z,8Z,10E,14Z,17Z)-OH(12)/i-21:0); PA(20:5(5Z,8Z,10E,14Z,17Z)-OH(12)/i-22:0); PA(20:5(5Z,8Z,10E,14Z,17Z)-OH(12)/i-24:0); PA(20:5(5Z,8Z,10E,14Z,17Z)-OH(12)/P-16:0); PA(20:5(5Z,8Z,11Z,14Z,16E)-OH(18)/10:0); PA(20:5(5Z,8Z,11Z,14Z,16E)-OH(18)/12:0); PA(20:5(5Z,8Z,11Z,14Z,16E)-OH(18)/13:0); PA(20:5(5Z,8Z,11Z,14Z,16E)-OH(18)/14:0); PA(20:5(5Z,8Z,11Z,14Z,16E)-OH(18)/14:1(9Z)); PA(20:5(5Z,8Z,11Z,14Z,16E)-OH(18)/15:0); PA(20:5(5Z,8Z,11Z,14Z,16E)-OH(18)/16:0); PA(20:5(5Z,8Z,11Z,14Z,16E)-OH(18)/16:1(9Z)); PA(20:5(5Z,8Z,11Z,14Z,16E)-OH(18)/17:0); PA(20:5(5Z,8Z,11Z,14Z,16E)-OH(18)/18:0); PA(20:5(5Z,8Z,11Z,14Z,16E)-OH(18)/18:1(11Z)); PA(20:5(5Z,8Z,11Z,14Z,16E)-OH(18)/18:1(9Z)); PA(20:5(5Z,8Z,11Z,14Z,16E)-OH(18)/18:2(9Z,11Z)); PA(20:5(5Z,8Z,11Z,14Z,16E)-OH(18)/18:2(9Z,12Z)); PA(20:5(5Z,8Z,11Z,14Z,16E)-OH(18)/18:3(6Z,9Z,12Z)); PA(20:5(5Z,8Z,11Z,14Z,16E)-OH(18)/18:3(9Z,12Z,15Z)); PA(20:5(5Z,8Z,11Z,14Z,16E)-OH(18)/18:4(6Z,9Z,12Z,15Z)); PA(20:5(5Z,8Z,11Z,14Z,16E)-OH(18)/19:0); PA(20:5(5Z,8Z,11Z,14Z,16E)-OH(18)/19:2(10Z,13Z)); PA(20:5(5Z,8Z,11Z,14Z,16E)-OH(18)/20:0); PA(20:5(5Z,8Z,11Z,14Z,16E)-OH(18)/20:1(11Z)); PA(20:5(5Z,8Z,11Z,14Z,16E)-OH(18)/20:2(11Z,14Z)); PA(20:5(5Z,8Z,11Z,14Z,16E)-OH(18)/20:3(5Z,8Z,11Z)); PA(20:5(5Z,8Z,11Z,14Z,16E)-OH(18)/20:3(8Z,11Z,14Z)); PA(20:5(5Z,8Z,11Z,14Z,16E)-OH(18)/20:4(5Z,8Z,11Z,14Z)); PA(20:5(5Z,8Z,11Z,14Z,16E)-OH(18)/20:4(8Z,11Z,14Z,17Z)); PA(20:5(5Z,8Z,11Z,14Z,16E)-OH(18)/20:5(5Z,8Z,11Z,14Z,17Z)); PA(20:5(5Z,8Z,11Z,14Z,16E)-OH(18)/21:0); PA(20:5(5Z,8Z,11Z,14Z,16E)-OH(18)/22:0); PA(20:5(5Z,8Z,11Z,14Z,16E)-OH(18)/22:1(13Z)); PA(20:5(5Z,8Z,11Z,14Z,16E)-OH(18)/22:2(13Z,16Z)); PA(20:5(5Z,8Z,11Z,14Z,16E)-OH(18)/22:4(7Z,10Z,13Z,16Z)); PA(20:5(5Z,8Z,11Z,14Z,16E)-OH(18)/22:5(4Z,7Z,10Z,13Z,16Z)); PA(20:5(5Z,8Z,11Z,14Z,16E)-OH(18)/22:5(7Z,10Z,13Z,16Z,19Z)); PA(20:5(5Z,8Z,11Z,14Z,16E)-OH(18)/22:6(4Z,7Z,10Z,13Z,16Z,19Z)); PA(20:5(5Z,8Z,11Z,14Z,16E)-OH(18)/24:0); PA(20:5(5Z,8Z,11Z,14Z,16E)-OH(18)/24:1(15Z)); PA(20:5(5Z,8Z,11Z,14Z,16E)-OH(18)/2:0); PA(20:5(5Z,8Z,11Z,14Z,16E)-OH(18)/8:0); PA(20:5(5Z,8Z,11Z,14Z,16E)-OH(18)/a-13:0); PA(20:5(5Z,8Z,11Z,14Z,16E)-OH(18)/a-15:0); PA(20:5(5Z,8Z,11Z,14Z,16E)-OH(18)/a-17:0); PA(20:5(5Z,8Z,11Z,14Z,16E)-OH(18)/a-21:0); PA(20:5(5Z,8Z,11Z,14Z,16E)-OH(18)/a-25:0); PA(20:5(5Z,8Z,11Z,14Z,16E)-OH(18)/i-12:0); PA(20:5(5Z,8Z,11Z,14Z,16E)-OH(18)/i-13:0); PA(20:5(5Z,8Z,11Z,14Z,16E)-OH(18)/i-14:0); PA(20:5(5Z,8Z,11Z,14Z,16E)-OH(18)/i-15:0); PA(20:5(5Z,8Z,11Z,14Z,16E)-OH(18)/i-16:0); PA(20:5(5Z,8Z,11Z,14Z,16E)-OH(18)/i-17:0); PA(20:5(5Z,8Z,11Z,14Z,16E)-OH(18)/i-18:0); PA(20:5(5Z,8Z,11Z,14Z,16E)-OH(18)/i-19:0); PA(20:5(5Z,8Z,11Z,14Z,16E)-OH(18)/i-20:0); PA(20:5(5Z,8Z,11Z,14Z,16E)-OH(18)/i-21:0); PA(20:5(5Z,8Z,11Z,14Z,16E)-OH(18)/i-22:0); PA(20:5(5Z,8Z,11Z,14Z,16E)-OH(18)/i-24:0); PA(20:5(5Z,8Z,11Z,14Z,16E)-OH(18)/P-16:0); PA(20:5(5Z,8Z,11Z,14Z,16E)-OH(18R)/10:0); PA(20:5(5Z,8Z,11Z,14Z,16E)-OH(18R)/12:0); PA(20:5(5Z,8Z,11Z,14Z,16E)-OH(18R)/13:0); PA(20:5(5Z,8Z,11Z,14Z,16E)-OH(18R)/14:0); PA(20:5(5Z,8Z,11Z,14Z,16E)-OH(18R)/14:1(9Z)); PA(20:5(5Z,8Z,11Z,14Z,16E)-OH(18R)/15:0); PA(20:5(5Z,8Z,11Z,14Z,16E)-OH(18R)/16:0); PA(20:5(5Z,8Z,11Z,14Z,16E)-OH(18R)/16:1(9Z)); PA(20:5(5Z,8Z,11Z,14Z,16E)-OH(18R)/17:0); PA(20:5(5Z,8Z,11Z,14Z,16E)-OH(18R)/18:0); PA(20:5(5Z,8Z,11Z,14Z,16E)-OH(18R)/18:1(11Z)); PA(20:5(5Z,8Z,11Z,14Z,16E)-OH(18R)/18:1(9Z)); PA(20:5(5Z,8Z,11Z,14Z,16E)-OH(18R)/18:2(9Z,11Z)); PA(20:5(5Z,8Z,11Z,14Z,16E)-OH(18R)/18:2(9Z,12Z)); PA(20:5(5Z,8Z,11Z,14Z,16E)-OH(18R)/18:3(6Z,9Z,12Z)); PA(20:5(5Z,8Z,11Z,14Z,16E)-OH(18R)/18:3(9Z,12Z,15Z)); PA(20:5(5Z,8Z,11Z,14Z,16E)-OH(18R)/18:4(6Z,9Z,12Z,15Z)); PA(20:5(5Z,8Z,11Z,14Z,16E)-OH(18R)/19:0); PA(20:5(5Z,8Z,11Z,14Z,16E)-OH(18R)/19:2(10Z,13Z)); PA(20:5(5Z,8Z,11Z,14Z,16E)-OH(18R)/20:0); PA(20:5(5Z,8Z,11Z,14Z,16E)-OH(18R)/20:1(11Z)); PA(20:5(5Z,8Z,11Z,14Z,16E)-OH(18R)/20:2(11Z,14Z)); PA(20:5(5Z,8Z,11Z,14Z,16E)-OH(18R)/20:3(5Z,8Z,11Z)); PA(20:5(5Z,8Z,11Z,14Z,16E)-OH(18R)/20:3(8Z,11Z,14Z)); PA(20:5(5Z,8Z,11Z,14Z,16E)-OH(18R)/20:4(5Z,8Z,11Z,14Z)); PA(20:5(5Z,8Z,11Z,14Z,16E)-OH(18R)/20:4(8Z,11Z,14Z,17Z)); PA(20:5(5Z,8Z,11Z,14Z,16E)-OH(18R)/20:5(5Z,8Z,11Z,14Z,17Z)); PA(20:5(5Z,8Z,11Z,14Z,16E)-OH(18R)/21:0); PA(20:5(5Z,8Z,11Z,14Z,16E)-OH(18R)/22:0); PA(20:5(5Z,8Z,11Z,14Z,16E)-OH(18R)/22:1(13Z)); PA(20:5(5Z,8Z,11Z,14Z,16E)-OH(18R)/22:2(13Z,16Z)); PA(20:5(5Z,8Z,11Z,14Z,16E)-OH(18R)/22:4(7Z,10Z,13Z,16Z)); PA(20:5(5Z,8Z,11Z,14Z,16E)-OH(18R)/22:5(4Z,7Z,10Z,13Z,16Z)); PA(20:5(5Z,8Z,11Z,14Z,16E)-OH(18R)/22:5(7Z,10Z,13Z,16Z,19Z)); PA(20:5(5Z,8Z,11Z,14Z,16E)-OH(18R)/22:6(4Z,7Z,10Z,13Z,16Z,19Z)); PA(20:5(5Z,8Z,11Z,14Z,16E)-OH(18R)/24:0); PA(20:5(5Z,8Z,11Z,14Z,16E)-OH(18R)/24:1(15Z)); PA(20:5(5Z,8Z,11Z,14Z,16E)-OH(18R)/2:0); PA(20:5(5Z,8Z,11Z,14Z,16E)-OH(18R)/8:0); PA(20:5(5Z,8Z,11Z,14Z,16E)-OH(18R)/a-13:0); PA(20:5(5Z,8Z,11Z,14Z,16E)-OH(18R)/a-15:0); PA(20:5(5Z,8Z,11Z,14Z,16E)-OH(18R)/a-17:0); PA(20:5(5Z,8Z,11Z,14Z,16E)-OH(18R)/a-21:0); PA(20:5(5Z,8Z,11Z,14Z,16E)-OH(18R)/a-25:0); PA(20:5(5Z,8Z,11Z,14Z,16E)-OH(18R)/i-12:0); PA(20:5(5Z,8Z,11Z,14Z,16E)-OH(18R)/i-13:0); PA(20:5(5Z,8Z,11Z,14Z,16E)-OH(18R)/i-14:0); PA(20:5(5Z,8Z,11Z,14Z,16E)-OH(18R)/i-15:0); PA(20:5(5Z,8Z,11Z,14Z,16E)-OH(18R)/i-16:0); PA(20:5(5Z,8Z,11Z,14Z,16E)-OH(18R)/i-17:0); PA(20:5(5Z,8Z,11Z,14Z,16E)-OH(18R)/i-18:0); PA(20:5(5Z,8Z,11Z,14Z,16E)-OH(18R)/i-19:0); PA(20:5(5Z,8Z,11Z,14Z,16E)-OH(18R)/i-20:0); PA(20:5(5Z,8Z,11Z,14Z,16E)-OH(18R)/i-21:0); PA(20:5(5Z,8Z,11Z,14Z,16E)-OH(18R)/i-22:0); PA(20:5(5Z,8Z,11Z,14Z,16E)-OH(18R)/i-24:0); PA(20:5(5Z,8Z,11Z,14Z,16E)-OH(18R)/P-16:0); PA(20:5(5Z,8Z,11Z,14Z,17Z)/14:0); PA(20:5(5Z,8Z,11Z,14Z,17Z)/14:1(9Z)); PA(20:5(5Z,8Z,11Z,14Z,17Z)/15:0); PA(20:5(5Z,8Z,11Z,14Z,17Z)/16:0); PA(20:5(5Z,8Z,11Z,14Z,17Z)/16:1(9Z)); PA(20:5(5Z,8Z,11Z,14Z,17Z)/18:0); PA(20:5(5Z,8Z,11Z,14Z,17Z)/18:1(11Z)); PA(20:5(5Z,8Z,11Z,14Z,17Z)/18:1(12Z)-2OH(9,10)); PA(20:5(5Z,8Z,11Z,14Z,17Z)/18:1(12Z)-O(9S,10R)); PA(20:5(5Z,8Z,11Z,14Z,17Z)/18:1(9Z)); PA(20:5(5Z,8Z,11Z,14Z,17Z)/18:1(9Z)-O(12,13)); PA(20:5(5Z,8Z,11Z,14Z,17Z)/18:2(10E,12Z)+=O(9)); PA(20:5(5Z,8Z,11Z,14Z,17Z)/18:2(9Z,11E)+=O(13)); PA(20:5(5Z,8Z,11Z,14Z,17Z)/18:2(9Z,12Z)); PA(20:5(5Z,8Z,11Z,14Z,17Z)/18:3(10,12,15)-OH(9)); PA(20:5(5Z,8Z,11Z,14Z,17Z)/18:3(6Z,9Z,12Z)); PA(20:5(5Z,8Z,11Z,14Z,17Z)/18:3(9,11,15)-OH(13)); PA(20:5(5Z,8Z,11Z,14Z,17Z)/18:3(9Z,12Z,15Z)); PA(20:5(5Z,8Z,11Z,14Z,17Z)/18:4(6Z,9Z,12Z,15Z)); PA(20:5(5Z,8Z,11Z,14Z,17Z)/20:0); PA(20:5(5Z,8Z,11Z,14Z,17Z)/20:1(11Z)); PA(20:5(5Z,8Z,11Z,14Z,17Z)/20:2(11Z,14Z)); PA(20:5(5Z,8Z,11Z,14Z,17Z)/20:3(5Z,11Z,14Z)-O(8,9)); PA(20:5(5Z,8Z,11Z,14Z,17Z)/20:3(5Z,8Z,11Z)); PA(20:5(5Z,8Z,11Z,14Z,17Z)/20:3(5Z,8Z,11Z)-O(14R,15S)); PA(20:5(5Z,8Z,11Z,14Z,17Z)/20:3(5Z,8Z,14Z)-O(11S,12R)); PA(20:5(5Z,8Z,11Z,14Z,17Z)/20:3(6,8,11)-OH(5)); PA(20:5(5Z,8Z,11Z,14Z,17Z)/20:3(8Z,11Z,14Z)); PA(20:5(5Z,8Z,11Z,14Z,17Z)/20:3(8Z,11Z,14Z)-2OH(5,6)); PA(20:5(5Z,8Z,11Z,14Z,17Z)/20:3(8Z,11Z,14Z)-O(5,6)); PA(20:5(5Z,8Z,11Z,14Z,17Z)/20:4(5E,8Z,12Z,14Z)-OH(11R)); PA(20:5(5Z,8Z,11Z,14Z,17Z)/20:4(5Z,7E,11Z,14Z)-OH(9)); PA(20:5(5Z,8Z,11Z,14Z,17Z)/20:4(5Z,8Z,10E,14Z)-OH(12S)); PA(20:5(5Z,8Z,11Z,14Z,17Z)/20:4(5Z,8Z,11Z,13E)+=O(15)); PA(20:5(5Z,8Z,11Z,14Z,17Z)/20:4(5Z,8Z,11Z,13E)-OH(15S)); PA(20:5(5Z,8Z,11Z,14Z,17Z)/20:4(5Z,8Z,11Z,14Z)); PA(20:5(5Z,8Z,11Z,14Z,17Z)/20:4(5Z,8Z,11Z,14Z)-OH(16R)); PA(20:5(5Z,8Z,11Z,14Z,17Z)/20:4(5Z,8Z,11Z,14Z)-OH(17)); PA(20:5(5Z,8Z,11Z,14Z,17Z)/20:4(5Z,8Z,11Z,14Z)-OH(18R)); PA(20:5(5Z,8Z,11Z,14Z,17Z)/20:4(5Z,8Z,11Z,14Z)-OH(19S)); PA(20:5(5Z,8Z,11Z,14Z,17Z)/20:4(5Z,8Z,11Z,14Z)-OH(20)); PA(20:5(5Z,8Z,11Z,14Z,17Z)/20:4(6E,8Z,11Z,13E)-2OH(5S,15S)); PA(20:5(5Z,8Z,11Z,14Z,17Z)/20:4(6E,8Z,11Z,14Z)+=O(5)); PA(20:5(5Z,8Z,11Z,14Z,17Z)/20:4(6E,8Z,11Z,14Z)-OH(5S)); PA(20:5(5Z,8Z,11Z,14Z,17Z)/20:4(6Z,8E,10E,14Z)-2OH(5S,12R)); PA(20:5(5Z,8Z,11Z,14Z,17Z)/20:4(7E,9E,11Z,13E)-3OH(5S,6R,15S)); PA(20:5(5Z,8Z,11Z,14Z,17Z)/20:4(8Z,11Z,14Z,17Z)); PA(20:5(5Z,8Z,11Z,14Z,17Z)/20:4(8Z,11Z,14Z,17Z)-2OH(5S,6R)); PA(20:5(5Z,8Z,11Z,14Z,17Z)/20:5(5Z,8Z,10E,14Z,17Z)-OH(12)); PA(20:5(5Z,8Z,11Z,14Z,17Z)/20:5(5Z,8Z,11Z,14Z,16E)-OH(18)); PA(20:5(5Z,8Z,11Z,14Z,17Z)/20:5(5Z,8Z,11Z,14Z,16E)-OH(18R)); PA(20:5(5Z,8Z,11Z,14Z,17Z)/20:5(5Z,8Z,11Z,14Z,17Z)); PA(20:5(5Z,8Z,11Z,14Z,17Z)/20:5(6E,8Z,11Z,14Z,17Z)-OH(5)); PA(20:5(5Z,8Z,11Z,14Z,17Z)/20:5(7Z,9Z,11E,13E,17Z)-3OH(5,6,15)); PA(20:5(5Z,8Z,11Z,14Z,17Z)/22:0); PA(20:5(5Z,8Z,11Z,14Z,17Z)/22:1(13Z)); PA(20:5(5Z,8Z,11Z,14Z,17Z)/22:2(13Z,16Z)); PA(20:5(5Z,8Z,11Z,14Z,17Z)/22:4(7Z,10Z,13Z,16Z)); PA(20:5(5Z,8Z,11Z,14Z,17Z)/22:5(4Z,7Z,10Z,13Z,16Z)); PA(20:5(5Z,8Z,11Z,14Z,17Z)/22:5(4Z,7Z,10Z,13Z,19Z)-O(16,17)); PA(20:5(5Z,8Z,11Z,14Z,17Z)/22:5(7Z,10Z,13Z,16Z,19Z)); PA(20:5(5Z,8Z,11Z,14Z,17Z)/22:6(4Z,7Z,10Z,12E,16Z,19Z)-OH(14)); PA(20:5(5Z,8Z,11Z,14Z,17Z)/22:6(4Z,7Z,10Z,13E,15E,19Z)-OH(17)); PA(20:5(5Z,8Z,11Z,14Z,17Z)/22:6(4Z,7Z,10Z,13Z,16Z,19Z)); PA(20:5(5Z,8Z,11Z,14Z,17Z)/22:6(4Z,7Z,11E,13Z,15E,19Z)-2OH(10S,17)); PA(20:5(5Z,8Z,11Z,14Z,17Z)/22:6(4Z,8Z,10Z,13Z,16Z,19Z)-OH(7)); PA(20:5(5Z,8Z,11Z,14Z,17Z)/22:6(5Z,7Z,10Z,13Z,16Z,19Z)-OH(4)); PA(20:5(5Z,8Z,11Z,14Z,17Z)/22:6(5Z,8E,10Z,13Z,15E,19Z)-2OH(7S, 17S)); PA(20:5(5Z,8Z,11Z,14Z,17Z)/24:0); PA(20:5(5Z,8Z,11Z,14Z,17Z)/24:1(15Z)); PA(20:5(5Z,8Z,11Z,14Z,17Z)/5-iso PGF2VI); PA(20:5(5Z,8Z,11Z,14Z,17Z)/6 keto-PGF1alpha); PA(20:5(5Z,8Z,11Z,14Z,17Z)/LTE4); PA(20:5(5Z,8Z,11Z,14Z,17Z)/PGD1); PA(20:5(5Z,8Z,11Z,14Z,17Z)/PGD2); PA(20:5(5Z,8Z,11Z,14Z,17Z)/PGE1); PA(20:5(5Z,8Z,11Z,14Z,17Z)/PGE2); PA(20:5(5Z,8Z,11Z,14Z,17Z)/PGF1alpha); PA(20:5(5Z,8Z,11Z,14Z,17Z)/PGF2alpha); PA(20:5(5Z,8Z,11Z,14Z,17Z)/PGJ2); PA(20:5(5Z,8Z,11Z,14Z,17Z)/TXB2); PA(20:5(6E,8Z,11Z,14Z,17Z)-OH(5)/10:0); PA(20:5(6E,8Z,11Z,14Z,17Z)-OH(5)/12:0); PA(20:5(6E,8Z,11Z,14Z,17Z)-OH(5)/13:0); PA(20:5(6E,8Z,11Z,14Z,17Z)-OH(5)/14:0); PA(20:5(6E,8Z,11Z,14Z,17Z)-OH(5)/14:1(9Z)); PA(20:5(6E,8Z,11Z,14Z,17Z)-OH(5)/15:0); PA(20:5(6E,8Z,11Z,14Z,17Z)-OH(5)/16:0); PA(20:5(6E,8Z,11Z,14Z,17Z)-OH(5)/16:1(9Z)); PA(20:5(6E,8Z,11Z,14Z,17Z)-OH(5)/17:0); PA(20:5(6E,8Z,11Z,14Z,17Z)-OH(5)/18:0); PA(20:5(6E,8Z,11Z,14Z,17Z)-OH(5)/18:1(11Z)); PA(20:5(6E,8Z,11Z,14Z,17Z)-OH(5)/18:1(9Z)); PA(20:5(6E,8Z,11Z,14Z,17Z)-OH(5)/18:2(9Z,11Z)); PA(20:5(6E,8Z,11Z,14Z,17Z)-OH(5)/18:2(9Z,12Z)); PA(20:5(6E,8Z,11Z,14Z,17Z)-OH(5)/18:3(6Z,9Z,12Z)); PA(20:5(6E,8Z,11Z,14Z,17Z)-OH(5)/18:3(9Z,12Z,15Z)); PA(20:5(6E,8Z,11Z,14Z,17Z)-OH(5)/18:4(6Z,9Z,12Z,15Z)); PA(20:5(6E,8Z,11Z,14Z,17Z)-OH(5)/19:0); PA(20:5(6E,8Z,11Z,14Z,17Z)-OH(5)/19:2(10Z,13Z)); PA(20:5(6E,8Z,11Z,14Z,17Z)-OH(5)/20:0); PA(20:5(6E,8Z,11Z,14Z,17Z)-OH(5)/20:1(11Z)); PA(20:5(6E,8Z,11Z,14Z,17Z)-OH(5)/20:2(11Z,14Z)); PA(20:5(6E,8Z,11Z,14Z,17Z)-OH(5)/20:3(5Z,8Z,11Z)); PA(20:5(6E,8Z,11Z,14Z,17Z)-OH(5)/20:3(8Z,11Z,14Z)); PA(20:5(6E,8Z,11Z,14Z,17Z)-OH(5)/20:4(5Z,8Z,11Z,14Z)); PA(20:5(6E,8Z,11Z,14Z,17Z)-OH(5)/20:4(8Z,11Z,14Z,17Z)); PA(20:5(6E,8Z,11Z,14Z,17Z)-OH(5)/20:5(5Z,8Z,11Z,14Z,17Z)); PA(20:5(6E,8Z,11Z,14Z,17Z)-OH(5)/21:0); PA(20:5(6E,8Z,11Z,14Z,17Z)-OH(5)/22:0); PA(20:5(6E,8Z,11Z,14Z,17Z)-OH(5)/22:1(13Z)); PA(20:5(6E,8Z,11Z,14Z,17Z)-OH(5)/22:2(13Z,16Z)); PA(20:5(6E,8Z,11Z,14Z,17Z)-OH(5)/22:4(7Z,10Z,13Z,16Z)); PA(20:5(6E,8Z,11Z,14Z,17Z)-OH(5)/22:5(4Z,7Z,10Z,13Z,16Z)); PA(20:5(6E,8Z,11Z,14Z,17Z)-OH(5)/22:5(7Z,10Z,13Z,16Z,19Z)); PA(20:5(6E,8Z,11Z,14Z,17Z)-OH(5)/22:6(4Z,7Z,10Z,13Z,16Z,19Z)); PA(20:5(6E,8Z,11Z,14Z,17Z)-OH(5)/24:0); PA(20:5(6E,8Z,11Z,14Z,17Z)-OH(5)/24:1(15Z)); PA(20:5(6E,8Z,11Z,14Z,17Z)-OH(5)/2:0); PA(20:5(6E,8Z,11Z,14Z,17Z)-OH(5)/8:0); PA(20:5(6E,8Z,11Z,14Z,17Z)-OH(5)/a-13:0); PA(20:5(6E,8Z,11Z,14Z,17Z)-OH(5)/a-15:0); PA(20:5(6E,8Z,11Z,14Z,17Z)-OH(5)/a-17:0); PA(20:5(6E,8Z,11Z,14Z,17Z)-OH(5)/a-21:0); PA(20:5(6E,8Z,11Z,14Z,17Z)-OH(5)/a-25:0); PA(20:5(6E,8Z,11Z,14Z,17Z)-OH(5)/i-12:0); PA(20:5(6E,8Z,11Z,14Z,17Z)-OH(5)/i-13:0); PA(20:5(6E,8Z,11Z,14Z,17Z)-OH(5)/i-14:0); PA(20:5(6E,8Z,11Z,14Z,17Z)-OH(5)/i-15:0); PA(20:5(6E,8Z,11Z,14Z,17Z)-OH(5)/i-16:0); PA(20:5(6E,8Z,11Z,14Z,17Z)-OH(5)/i-17:0); PA(20:5(6E,8Z,11Z,14Z,17Z)-OH(5)/i-18:0); PA(20:5(6E,8Z,11Z,14Z,17Z)-OH(5)/i-19:0); PA(20:5(6E,8Z,11Z,14Z,17Z)-OH(5)/i-20:0); PA(20:5(6E,8Z,11Z,14Z,17Z)-OH(5)/i-21:0)

Protein: N-acyl-phosphatidylethanolamine-hydrolyzing phospholipase D (gene NAPEPLD, UniProt Q6IQ20, HMDBP07303, locus 7q22.1); also called N-acyl phosphatidylethanolamine phospholipase D, NAPE-PLD, NAPE-hydrolyzing phospholipase D (part 8 of 13)